Pathway: Metabolic pathways - Thermotoga maritima MSB8 (part 4 of 5)
KEGG pathway tma01100
Organism: Thermotoga maritima MSB8 (Prokaryotes > Bacteria > Thermotogota > Thermotoga)
Genes are placed on KEGG's reference pathway by orthology. The organism may not use every step.

Further reactions:
  L-Ornithine <=> Putrescine. L-Ornithine <=> Putrescine + CO2 (R00670, EC 4.1.1.17). Catalysed by ornithine decarboxylase: TM1873.
  Starch <=> D-Glucose 1-phosphate. Starch + Orthophosphate <=> Amylose + D-Glucose 1-phosphate (R02111, EC 2.4.1.1). Catalysed by 4-alpha-glucanotransferase: TM0364; pullulanase: TM1845.
  UDP-N-acetyl-alpha-D-glucosamine <=> UDP-N-acetyl-D-mannosamine (R00420, EC 5.1.3.14). Catalysed by UDP-N-acetylglucosamine 2-epimerase (non-hydrolysing): TM1034.
  Ubiquinone + NADH + H+ => Ubiquinol + NAD+. Ubiquinone + NADH + H+ + 4 H+ <=> Ubiquinol + NAD+ + 4 H+ (R11945, EC 7.1.1.2). Catalysed by NADH-quinone oxidoreductase subunit B: TM1214; NADH-quinone oxidoreductase subunit C: TM1215; NADH-quinone oxidoreductase subunit D: TM1216; NADH-quinone oxidoreductase subunit E: TM0012; NADH-quinone oxidoreductase subunit F: TM0010, TM0228; NADH-quinone oxidoreductase subunit H: TM1213.
  D-Ribose 5-phosphate <=> 5-Phospho-alpha-D-ribose 1-diphosphate. ATP + D-Ribose 5-phosphate <=> AMP + 5-Phospho-alpha-D-ribose 1-diphosphate (R01049, EC 2.7.6.1). Catalysed by ribose-phosphate pyrophosphokinase: TM1628.
  ADP + Orthophosphate <=> ATP + H2O. ATP + H2O <=> ADP + Orthophosphate (R00086, EC 3.6.1.15). Catalysed by nucleoside-triphosphatase: TM0036.
  D-Ribose 5-phosphate + D-Glyceraldehyde 3-phosphate + L-Glutamine <=> Pyridoxal phosphate. D-Ribose 5-phosphate + D-Glyceraldehyde 3-phosphate + L-Glutamine <=> Pyridoxal phosphate + L-Glutamate + 3 H2O + Orthophosphate (R10089, EC 4.3.3.6). Catalysed by pyridoxal 5'-phosphate synthase pdxS subunit: TM0473; pyridoxal 5'-phosphate synthase pdxT subunit: TM0472.
  2-Oxoadipate <=> Glutaryl-CoA. 2-Oxoadipate + CoA + NAD+ <=> Glutaryl-CoA + CO2 + NADH + H+ (R01933, EC 1.2.1.-). Catalysed by dihydrolipoyl dehydrogenase: TM0381.
  Malonyl-[acyl-carrier protein] + Hexadecanoyl-[acp] <=> 3-Oxostearoyl-[acp]. Hexadecanoyl-[acp] + Malonyl-[acyl-carrier protein] <=> 3-Oxostearoyl-[acp] + Acyl-carrier protein + CO2 (R07762, EC 2.3.1.179). Catalysed by 3-oxoacyl-[acyl-carrier-protein] synthase II: TM0802.
  3-Oxostearoyl-[acp] <=> (3R)-3-Hydroxyoctadecanoyl-[acyl-carrier protein]. 3-Oxostearoyl-[acp] + NADPH + H+ <=> (3R)-3-Hydroxyoctadecanoyl-[acyl-carrier protein] + NADP+ (R07763, EC 1.1.1.100). Catalysed by 3-oxoacyl-[acyl-carrier protein] reductase: TM1169, TM1724.
  (3R)-3-Hydroxyoctadecanoyl-[acyl-carrier protein] <=> (2E)-Octadecenoyl-[acp]. (3R)-3-Hydroxyoctadecanoyl-[acyl-carrier protein] <=> (2E)-Octadecenoyl-[acp] + H2O (R07764, EC 2.3.1.-, 4.2.1.-). Catalysed by 3-hydroxyacyl-[acyl-carrier-protein] dehydratase: TM0801.
  (2E)-Octadecenoyl-[acp] <=> Octadecanoyl-[acyl-carrier protein]. (2E)-Octadecenoyl-[acp] + NADH + H+ <=> Octadecanoyl-[acyl-carrier protein] + NAD+ (R07765, EC 1.3.1.9). Catalysed by enoyl-[acyl-carrier protein] reductase II: TM0800.
  Retinol <=> Retinal. Retinol + NAD+ <=> Retinal + NADH + H+ (R02124, EC 1.1.1.1). Catalysed by alcohol dehydrogenase: TM0111, TM0920.
  CoA <=> Acyl-carrier protein. CoA + Apo-[acyl-carrier protein] <=> Adenosine 3',5'-bisphosphate + Acyl-carrier protein (R01625, EC 2.7.8.7). Catalysed by holo-[acyl-carrier protein] synthase: TM0692.
  Pantetheine 4'-phosphate <=> Dephospho-CoA. Dephospho-CoA + H2O <=> Pantetheine 4'-phosphate + AMP (R03036, EC 3.6.1.9). Catalysed by nucleoside triphosphate diphosphatase: TM0913.
  Propanoyl-CoA <=> Propanoyl phosphate. Propanoyl-CoA + Orthophosphate <=> Propanoyl phosphate + CoA (R00921, EC 2.3.1.8). Catalysed by phosphate acetyltransferase: TM1130; putative phosphotransacetylase: TM0375.
  Fumarate <=> L-Aspartate. L-Aspartate <=> Fumarate + Ammonia (R00490, EC 4.3.1.1). Catalysed by aspartate ammonia-lyase: TM0444.
  L-Glutamate <=> L-Glutamine. L-Glutamine + H2O <=> L-Glutamate + Ammonia (R00256, EC 3.5.1.2, 6.3.5.5). Catalysed by carbamoyl-phosphate synthase large subunit: TM0557; carbamoyl-phosphate synthase small subunit: TM0558; phosphoribosylformylglycinamidine synthase subunit PurQ / glutaminase: TM1245.
  L-Glutamate <=> D-Glutamate (R00260, EC 5.1.1.3). Catalysed by alanine/glutamate racemase: TM1270.
  2-Oxoglutarate <=> L-Glutamate. 2 L-Glutamate + NADP+ <=> L-Glutamine + 2-Oxoglutarate + NADPH + H+ (R00114, EC 1.4.1.13). Catalysed by glutamate synthase (NADPH) small chain: TM1217, TM1640.
  2-Oxoglutarate <=> L-Glutamate. L-Glutamate + NAD+ + H2O <=> 2-Oxoglutarate + Ammonia + NADH + H+ (R00243, EC 1.4.1.3). Catalysed by glutamate dehydrogenase (NAD(P)+): TM1015.
  (4R)-4-Hydroxy-2-oxoglutarate <=> L-erythro-4-Hydroxyglutamate. L-erythro-4-Hydroxyglutamate + 2-Oxoglutarate <=> (4R)-4-Hydroxy-2-oxoglutarate + L-Glutamate (R05052, EC 2.6.1.1). Catalysed by aspartate aminotransferase: TM1255, TM1698.
  L-Serine + Glyoxylate <=> Glycine + Hydroxypyruvate. L-Serine + Pyruvate <=> Hydroxypyruvate + L-Alanine (R00585, EC 2.6.1.51). Catalysed by serine---pyruvate transaminase: TM1400.
  Glycine <=> L-Threonine. L-Threonine <=> Glycine + Acetaldehyde (R00751, EC 4.1.2.48). Catalysed by threonine aldolase: TM1744.
  Ammonia <=> Hydroxylamine. Ammonia + NAD+ + H2O <=> Hydroxylamine + NADH + H+ (R00143, EC 1.7.99.1). Catalysed by hydroxylamine reductase: TM1172.
  Acetyl phosphate <=> Acetate. Acetyl phosphate + H2O <=> Acetate + Orthophosphate (R00317, EC 3.6.1.7). Catalysed by acylphosphatase: TM1564.
  Pyruvate <=> (S)-Lactate. (S)-Lactate + NAD+ <=> Pyruvate + NADH + H+ (R00703, EC 1.1.1.27). Catalysed by L-lactate dehydrogenase: TM1867.
  L-Cysteate <=> 3-Sulfopyruvate. L-Cysteate + 2-Oxoglutarate <=> 3-Sulfopyruvate + L-Glutamate (R02433, EC 2.6.1.1). Catalysed by aspartate aminotransferase: TM1255, TM1698.
  D-Alanine <=> D-Alanyl-D-alanine. ATP + 2 D-Alanine <=> ADP + Orthophosphate + D-Alanyl-D-alanine (R01150, EC 6.3.2.4). Catalysed by D-alanine-D-alanine ligase: TM0259.
  D-Cysteine <=> Pyruvate. D-Cysteine + H2O <=> Hydrogen sulfide + Ammonia + Pyruvate (R01874, EC 4.4.1.15). Catalysed by D-cysteine desulfhydrase: TM0225.
  3-Sulfinylpyruvate <=> 3-Sulfino-L-alanine. 3-Sulfino-L-alanine + 2-Oxoglutarate <=> 3-Sulfinylpyruvate + L-Glutamate (R02619, EC 2.6.1.1). Catalysed by aspartate aminotransferase: TM1255, TM1698.
  L-Cysteine + [Enzyme]-cysteine <=> [Enzyme]-S-sulfanylcysteine. [Enzyme]-cysteine + L-Cysteine <=> [Enzyme]-S-sulfanylcysteine + L-Alanine (R07460, EC 2.8.1.7). Catalysed by cysteine desulfurase: TM1692.
  Mercaptopyruvate <=> L-Cysteine. L-Cysteine + 2-Oxoglutarate <=> Mercaptopyruvate + Glutamate (R00896, EC 2.6.1.1). Catalysed by aspartate aminotransferase: TM1255, TM1698.
  Phosphoenolpyruvate <=> Pyruvate. Nucleoside triphosphate + Pyruvate <=> NDP + Phosphoenolpyruvate (R02320, EC 2.7.1.40). Catalysed by pyruvate kinase: TM0208.
  Oxaloacetate <=> Pyruvate. Oxaloacetate + 2 Sodium cation <=> Pyruvate + CO2 + 2 Sodium cation (R12212, EC 7.2.4.2). Catalysed by oxaloacetate decarboxylase (Na+ extruding) subunit alpha: TM0128; carboxybiotin decarboxylase: TM0880.
  2-Oxoglutarate <=> Succinyl-CoA. 2-Oxoglutarate + CoA + NAD+ <=> Succinyl-CoA + CO2 + NADH + H+ (R08549, EC 1.2.1.105). Catalysed by dihydrolipoyl dehydrogenase: TM0381.
  D-Glutamate <=> D-Glutamine. D-Glutamine + H2O <=> D-Glutamate + Ammonia (R01579, EC 3.5.1.2). Catalysed by phosphoribosylformylglycinamidine synthase subunit PurQ / glutaminase: TM1245.
  5'-Methylthioadenosine <=> 5'-S-Methyl-5'-thioinosine. 5'-Methylthioadenosine + H2O <=> 5'-S-Methyl-5'-thioinosine + Ammonia (R09660, EC 3.5.4.31). Catalysed by 5-methylthioadenosine/S-adenosylhomocysteine deaminase: TM0936.
  2-Phenylacetamide <=> Phenylacetic acid. 2-Phenylacetamide + H2O <=> Phenylacetic acid + Ammonia (R02540, EC 3.5.1.4). Catalysed by amidase: TM0119.
  Mandelonitrile <=> Prunasin. Prunasin + H2O <=> Mandelonitrile + D-Glucose (R02558, EC 3.2.1.21). Catalysed by beta-glucosidase: TM0025.
  Prunasin <=> Amygdalin. Prunasin + D-Glucose <=> Amygdalin + H2O (R02985, EC 3.2.1.21). Catalysed by beta-glucosidase: TM0025.
  Quercetin <=> Isoquercitrin. Isoquercitrin + H2O <=> Quercetin + beta-D-Glucose (R13065, EC 3.2.1.21). Catalysed by beta-glucosidase: TM0025.
  Glycerone phosphate <=> Methylglyoxal. Glycerone phosphate <=> Methylglyoxal + Orthophosphate (R01016, EC 4.2.3.3). Catalysed by methylglyoxal synthase: TM1185.
  D-Fructose 6-phosphate <=> D-Fructose 1,6-bisphosphate. Diphosphate + D-Fructose 6-phosphate <=> Orthophosphate + D-Fructose 1,6-bisphosphate (R00764, EC 2.7.1.90). Catalysed by ATP-dependent phosphofructokinase / diphosphate-dependent phosphofructokinase: TM0289.
  D-Ribulose 5-phosphate <=> D-Ribulose. ATP + D-Ribulose <=> ADP + D-Ribulose 5-phosphate (R01526, EC 2.7.1.16). Catalysed by ribulokinase: TM0284.
  GTP <=> GMP. GTP + H2O <=> GMP + Diphosphate (R00426, EC 3.6.1.9). Catalysed by nucleoside triphosphate diphosphatase: TM0913.
  GTP <=> Guanosine 3'-diphosphate 5'-triphosphate. ATP + GTP <=> AMP + Guanosine 3'-diphosphate 5'-triphosphate (R00429, EC 2.7.6.5). Catalysed by GTP diphosphokinase / guanosine-3',5'-bis(diphosphate) 3'-diphosphatase: TM0729.
  Guanosine 3'-diphosphate 5'-triphosphate <=> Guanosine 3',5'-bis(diphosphate). Guanosine 3'-diphosphate 5'-triphosphate + H2O <=> Guanosine 3',5'-bis(diphosphate) + Orthophosphate (R03409, EC 3.6.1.11, 3.6.1.40). Catalysed by exopolyphosphatase / guanosine-5'-triphosphate,3'-diphosphate pyrophosphatase: TM0195.
  Guanosine 3',5'-bis(diphosphate) <=> GDP. Guanosine 3',5'-bis(diphosphate) + H2O <=> GDP + Diphosphate (R00336, EC 3.1.7.2). Catalysed by GTP diphosphokinase / guanosine-3',5'-bis(diphosphate) 3'-diphosphatase: TM0729.
  GDP <=> GTP. GTP + Pyruvate <=> GDP + Phosphoenolpyruvate (R00430, EC 2.7.1.40). Catalysed by pyruvate kinase: TM0208.
  Guanine <=> GMP. GMP + Diphosphate <=> Guanine + 5-Phospho-alpha-D-ribose 1-diphosphate (R01229, EC 2.4.2.8). Catalysed by hypoxanthine phosphoribosyltransferase: TM0206.
  Xanthine <=> Xanthosine 5'-phosphate. Xanthosine 5'-phosphate + Diphosphate <=> Xanthine + 5-Phospho-alpha-D-ribose 1-diphosphate (R02142, EC 2.4.2.8). Catalysed by hypoxanthine phosphoribosyltransferase: TM0206.
  Xanthosine 5'-phosphate <=> Xanthosine. Xanthosine 5'-phosphate + H2O <=> Xanthosine + Orthophosphate (R02719, EC 3.1.3.5). Catalysed by 5'/3'-nucleotidase: TM1662; 5'-nucleotidase / UDP-sugar diphosphatase: TM1878.
  Xanthosine <=> Xanthine. Xanthosine + Orthophosphate <=> Xanthine + alpha-D-Ribose 1-phosphate (R02297, EC 2.4.2.1). Catalysed by purine-nucleoside phosphorylase: TM1596, TM1737.
  dGTP <=> dGMP. dGTP + H2O <=> dGMP + Diphosphate (R01855, EC 3.6.1.-). Catalysed by XTP/dITP diphosphohydrolase: TM0159.
  Deoxyguanosine <=> dGMP. dGMP + H2O <=> Deoxyguanosine + Orthophosphate (R01968, EC 3.1.3.5). Catalysed by 5'/3'-nucleotidase: TM1662; 5'-nucleotidase / UDP-sugar diphosphatase: TM1878.
  Deoxyguanosine <=> Guanine. Deoxyguanosine + Orthophosphate <=> Guanine + 2-Deoxy-D-ribose 1-phosphate (R01969, EC 2.4.2.1). Catalysed by purine-nucleoside phosphorylase: TM1596, TM1737.
  GTP <=> dGTP. GTP + Formate <=> dGTP + CO2 + H2O (R11633, EC 1.1.98.6). Catalysed by ribonucleoside-triphosphate reductase (formate): TM0385.
  Dihydrofolate <=> Folate. Dihydrofolate + NAD+ <=> Folate + NADH + H+ (R02235, EC 1.5.1.3). Catalysed by dihydrofolate reductase: TM1641.
  Folate <=> Tetrahydrofolate. Tetrahydrofolate + 2 NAD+ <=> Folate + 2 NADH + 2 H+ (R00937, EC 1.5.1.3). Catalysed by dihydrofolate reductase: TM1641.
  Tetrahydrofolate <=> Folinic acid. Folinic acid + L-Glutamate <=> Tetrahydrofolate + N-Formyl-L-glutamate (R03189, EC 2.1.2.5). Catalysed by glutamate formiminotransferase / 5-formyltetrahydrofolate cyclo-ligase: TM0843.
  Folinic acid <=> 5,10-Methenyltetrahydrofolate. ATP + Folinic acid + H+ <=> ADP + Orthophosphate + 5,10-Methenyltetrahydrofolate (R02301, EC 6.3.3.2). Catalysed by glutamate formiminotransferase / 5-formyltetrahydrofolate cyclo-ligase: TM0843.
  5,10-Methenyltetrahydrofolate <=> 5-Formiminotetrahydrofolate. 5-Formiminotetrahydrofolate + H+ <=> 5,10-Methenyltetrahydrofolate + Ammonia (R02302, EC 4.3.1.4). Catalysed by formiminotetrahydrofolate cyclodeaminase: TM1560.
  Tetrahydrofolate <=> 10-Formyltetrahydrofolate. L-Methionyl-tRNA + 10-Formyltetrahydrofolate <=> Tetrahydrofolate + N-Formylmethionyl-tRNA (R03940, EC 2.1.2.9). Catalysed by methionyl-tRNA formyltransferase: TM0528.
  Tetrahydrofolate <=> 5,10-Methenyltetrahydrofolate. 5'-Phosphoribosylglycinamide + 5,10-Methenyltetrahydrofolate + H2O <=> 5'-Phosphoribosyl-N-formylglycinamide + Tetrahydrofolate (R04326, EC 2.1.2.2). Catalysed by phosphoribosylglycinamide formyltransferase 1: TM1248.
  Folate <=> Tetrahydrofolate. Tetrahydrofolate + 2 NADP+ <=> Folate + 2 NADPH + 2 H+ (R00940, EC 1.5.1.3). Catalysed by dihydrofolate reductase: TM1641.
  Dihydrofolate <=> Folate. Dihydrofolate + NADP+ <=> Folate + NADPH + H+ (R02236, EC 1.5.1.3). Catalysed by dihydrofolate reductase: TM1641.
  L-Methionine <=> Methanethiol. O-Acetyl-L-homoserine + Methanethiol <=> L-Methionine + Acetate (R00651, EC 2.5.1.49). Catalysed by O-acetylhomoserine (thiol)-lyase: TM0882.
  Adenosine <=> Adenine. Adenosine + Orthophosphate <=> Adenine + alpha-D-Ribose 1-phosphate (R01561, EC 2.4.2.1). Catalysed by purine-nucleoside phosphorylase: TM1596, TM1737.
  AMP <=> Adenine. AMP + Diphosphate <=> Adenine + 5-Phospho-alpha-D-ribose 1-diphosphate (R00190, EC 2.4.2.7). Catalysed by adenine phosphoribosyltransferase: TM1384.
  ATP <=> AMP. ATP + H2O <=> AMP + Diphosphate (R00087, EC 3.6.1.9). Catalysed by nucleoside triphosphate diphosphatase: TM0913.
  dATP <=> dADP. dATP + Pyruvate <=> dADP + Phosphoenolpyruvate (R01138, EC 2.7.1.40). Catalysed by pyruvate kinase: TM0208.
  dADP <=> dAMP. ATP + dAMP <=> ADP + dADP (R01547, EC 2.7.4.3). Catalysed by adenylate kinase: TM1479.
  dAMP <=> Deoxyadenosine. dAMP + H2O <=> Deoxyadenosine + Orthophosphate (R02088, EC 3.1.3.5). Catalysed by 5'/3'-nucleotidase: TM1662; 5'-nucleotidase / UDP-sugar diphosphatase: TM1878.
  Deoxyadenosine <=> Adenine. Deoxyadenosine + Orthophosphate <=> Adenine + 2-Deoxy-D-ribose 1-phosphate (R02557, EC 2.4.2.1). Catalysed by purine-nucleoside phosphorylase: TM1596, TM1737.
  ATP <=> dATP. ATP + Formate <=> dATP + CO2 + H2O (R11634, EC 1.1.98.6). Catalysed by ribonucleoside-triphosphate reductase (formate): TM0385.
  L-Methionine <=> L-Methionine S-oxide. L-Methionine + Thioredoxin disulfide + H2O <=> L-Methionine S-oxide + Thioredoxin (R02025, EC 1.8.4.14). Catalysed by L-methionine (R)-S-oxide reductase: TM0519.
  Cob(I)yrinate a,c diamide <=> Adenosyl cobyrinate a,c diamide. Cob(I)yrinate a,c diamide + ATP <=> Adenosyl cobyrinate a,c diamide + Triphosphate (R05220, EC 2.5.1.17). Catalysed by cob(I)alamin adenosyltransferase: TM1465.
  1-(5'-Phosphoribosyl)-5-amino-4-imidazolecarboxamide <=> 5-Amino-4-imidazolecarboxyamide. 1-(5'-Phosphoribosyl)-5-amino-4-imidazolecarboxamide + Diphosphate <=> 5-Amino-4-imidazolecarboxyamide + 5-Phospho-alpha-D-ribose 1-diphosphate (R04378, EC 2.4.2.7). Catalysed by adenine phosphoribosyltransferase: TM1384.
  Hypoxanthine <=> Deoxyinosine. Deoxyinosine + Orthophosphate <=> Hypoxanthine + 2-Deoxy-D-ribose 1-phosphate (R02748, EC 2.4.2.1). Catalysed by purine-nucleoside phosphorylase: TM1596, TM1737.
  IMP <=> Hypoxanthine. IMP + Diphosphate <=> Hypoxanthine + 5-Phospho-alpha-D-ribose 1-diphosphate (R01132, EC 2.4.2.8). Catalysed by hypoxanthine phosphoribosyltransferase: TM0206.
  Dimethylallyl diphosphate <=> tRNA containing 6-isopentenyladenosine. Dimethylallyl diphosphate + tRNA adenine <=> Diphosphate + tRNA containing 6-isopentenyladenosine (R01122, EC 2.5.1.75). Catalysed by tRNA dimethylallyltransferase: TM0525.
  2-Oxobutanoate <=> Propanoyl-CoA. 2 Oxidized ferredoxin + 2-Oxobutanoate + CoA <=> 2 Reduced ferredoxin + Propanoyl-CoA + CO2 + 2 H+ (R01199, EC 1.2.7.1). Catalysed by pyruvate ferredoxin oxidoreductase alpha subunit: TM0017; pyruvate ferredoxin oxidoreductase beta subunit: TM0018; pyruvate ferredoxin oxidoreductase delta subunit: TM0016; pyruvate ferredoxin oxidoreductase gamma subunit: TM0015.
  alpha-D-Glucose <=> D-Fructose (R00878, EC 5.3.1.5). Catalysed by xylose isomerase: TM1667.
  D-Fructose <=> D-Fructose 6-phosphate. ATP + D-Fructose <=> ADP + D-Fructose 6-phosphate (R00760, EC 2.7.1.4). Catalysed by fructokinase: TM0296.
  D-Fructose 1-phosphate <=> Glycerone phosphate. D-Fructose 1-phosphate <=> Glycerone phosphate + D-Glyceraldehyde (R02568, EC 4.1.2.13). Catalysed by fructose-bisphosphate aldolase, class II: TM0273.
  D-Fructose 1-phosphate <=> D-Fructose 1,6-bisphosphate. ATP + D-Fructose 1-phosphate <=> ADP + D-Fructose 1,6-bisphosphate (R13203, EC 2.7.1.56). Catalysed by 1-phosphofructokinase: TM0828.
  alpha-D-Glucose <=> beta-D-Glucose (R01602, EC 5.1.3.3). Catalysed by aldose 1-epimerase: TM0282.
  beta-D-Glucose <=> beta-D-Glucose 6-phosphate. ATP + beta-D-Glucose <=> ADP + beta-D-Glucose 6-phosphate (R01600, EC 2.7.1.2). Catalysed by glucokinase: TM1469.
  CTP <=> CMP. CTP + H2O <=> CMP + Diphosphate (R00515, EC 3.6.1.9, 3.6.1.-). Catalysed by nucleoside triphosphate diphosphatase: TM0913; nucleoside triphosphate pyrophosphatase: TM1556.
  CMP <=> Cytidine. CMP + H2O <=> Cytidine + Orthophosphate (R00511, EC 3.1.3.5). Catalysed by 5'/3'-nucleotidase: TM1662; 5'-nucleotidase / UDP-sugar diphosphatase: TM1878.
  Cytidine <=> Uridine. Cytidine + H2O <=> Uridine + Ammonia (R01878, EC 3.5.4.5). Catalysed by cytidine deaminase: TM0846.
  Uracil <=> Pseudouridine 5'-phosphate. Uracil + D-Ribose 5-phosphate <=> Pseudouridine 5'-phosphate + H2O (R01055, EC 4.2.1.70). Catalysed by pseudouridylate synthase: TM1464.
  Cytidine <=> Cytosine. Cytidine + Orthophosphate <=> Cytosine + alpha-D-Ribose 1-phosphate (R02296, EC 2.4.2.2). Catalysed by pyrimidine-nucleoside phosphorylase: TM1653.
  CMP <=> Cytidine. ATP + Cytidine <=> ADP + CMP (R00513, EC 2.7.1.48). Catalysed by uridine kinase: TM0751.
  CMP <=> Cytidine. UTP + Cytidine <=> UDP + CMP (R00516). Catalysed by uridine kinase: TM0751.
  CMP <=> Cytidine. GTP + Cytidine <=> GDP + CMP (R00517, EC 2.7.1.48). Catalysed by uridine kinase: TM0751.
  CMP <=> Cytidine. dATP + Cytidine <=> dADP + CMP (R01548). Catalysed by uridine kinase: TM0751.
  CMP <=> Cytidine. dGTP + Cytidine <=> dGDP + CMP (R02091). Catalysed by uridine kinase: TM0751.
  CMP <=> Cytidine. dCTP + Cytidine <=> dCDP + CMP (R02371). Catalysed by uridine kinase: TM0751.
  CMP <=> Cytidine. dUTP + Cytidine <=> dUDP + CMP (R02372). Catalysed by uridine kinase: TM0751.
  CDP <=> CMP. ATP + CMP <=> ADP + CDP (R00512, EC 2.7.4.25). Catalysed by CMP/dCMP kinase: TM1443.
  dUDP <=> dUMP. ATP + dUMP <=> ADP + dUDP (R02098, EC 2.7.4.9). Catalysed by dTMP kinase: TM1099.
  dUMP <=> dCMP. dCMP + H2O <=> dUMP + Ammonia (R01663, EC 3.5.4.12). Catalysed by dCMP deaminase: TM0404.
  dUTP <=> UTP. UTP + Formate <=> dUTP + CO2 + H2O (R11635, EC 1.1.98.6). Catalysed by ribonucleoside-triphosphate reductase (formate): TM0385.
  CTP <=> dCTP. CTP + Formate <=> dCTP + CO2 + H2O (R11636, EC 1.1.98.6). Catalysed by ribonucleoside-triphosphate reductase (formate): TM0385.
  Glutaconyl-1-CoA <=> Crotonoyl-CoA. Glutaconyl-1-CoA <=> Crotonoyl-CoA + CO2 (R03028, EC 1.3.8.6, 7.2.4.5). Catalysed by carboxybiotin decarboxylase: TM0880.
  L-Serine <=> 5,10-Methylenetetrahydromethanopterin. L-Serine + 5,6,7,8-Tetrahydromethanopterin <=> 5,10-Methylenetetrahydromethanopterin + Glycine + H2O (R09099, EC 2.1.2.1). Catalysed by glycine hydroxymethyltransferase: TM0720.
  Chitobiose <=> N-Acetyl-D-glucosamine. Chitobiose + H2O <=> 2 N-Acetyl-D-glucosamine (R00022, EC 3.2.1.52). Catalysed by beta-N-acetylhexosaminidase: TM0809.
  Hydroxyproline <=> L-1-Pyrroline-3-hydroxy-5-carboxylate. Hydroxyproline + NAD+ <=> L-1-Pyrroline-3-hydroxy-5-carboxylate + NADH + H+ (R03291, EC 1.5.1.2). Catalysed by pyrroline-5-carboxylate reductase: TM0578.
  Hydroxyproline <=> L-1-Pyrroline-3-hydroxy-5-carboxylate. Hydroxyproline + NADP+ <=> L-1-Pyrroline-3-hydroxy-5-carboxylate + NADPH + H+ (R03293, EC 1.5.1.2). Catalysed by pyrroline-5-carboxylate reductase: TM0578.
  alpha-D-Ribose 1-phosphate <=> D-Ribose 5-phosphate (R01057, EC 5.4.2.7). Catalysed by phosphopentomutase: TM0167.
  UMP <=> UTP. UTP + H2O <=> UMP + Diphosphate (R00662, EC 3.6.1.9, 3.6.1.-). Catalysed by nucleoside triphosphate diphosphatase: TM0913; nucleoside triphosphate pyrophosphatase: TM1556.
  UMP <=> Uridine. UMP + H2O <=> Uridine + Orthophosphate (R00963, EC 3.1.3.5). Catalysed by 5'/3'-nucleotidase: TM1662; 5'-nucleotidase / UDP-sugar diphosphatase: TM1878.
  UMP <=> Uracil. UMP + Diphosphate <=> Uracil + 5-Phospho-alpha-D-ribose 1-diphosphate (R00966, EC 2.4.2.9). Catalysed by uracil phosphoribosyltransferase: TM0721.
  UMP <=> Uridine. UTP + Uridine <=> UDP + UMP (R00967). Catalysed by uridine kinase: TM0751.
  UMP <=> Uridine. GTP + Uridine <=> GDP + UMP (R00968, EC 2.7.1.48). Catalysed by uridine kinase: TM0751.
  UMP <=> Uridine. ITP + Uridine <=> IDP + UMP (R00970). Catalysed by uridine kinase: TM0751.
  UMP <=> Uridine. dGTP + Uridine <=> dGDP + UMP (R01880). Catalysed by uridine kinase: TM0751.
  UMP <=> Uridine. dTTP + Uridine <=> dTDP + UMP (R02097). Catalysed by uridine kinase: TM0751.
  UMP <=> Uridine. dCTP + Uridine <=> dCDP + UMP (R02327). Catalysed by uridine kinase: TM0751.
  UMP <=> Uridine. dUTP + Uridine <=> dUDP + UMP (R02332). Catalysed by uridine kinase: TM0751.
  Thiamin diphosphate <=> Thiamin monophosphate. Thiamin diphosphate + H2O <=> Thiamin monophosphate + Orthophosphate (R00615, EC 3.6.1.15, 3.6.1.-). Catalysed by nucleoside-triphosphatase: TM0036; ribosome biogenesis GTPase / thiamine phosphate phosphatase: TM1717.
  Thiamin diphosphate <=> Thiamin triphosphate. Thiamin diphosphate + ADP <=> Thiamin triphosphate + AMP (R11319, EC 2.7.4.3). Catalysed by adenylate kinase: TM1479.
  Inositol 1-phosphate <=> myo-Inositol. Inositol 1-phosphate + H2O <=> myo-Inositol + Orthophosphate (R01185, EC 3.1.3.25). Catalysed by myo-inositol-1(or 4)-monophosphatase: TM1415.
  myo-Inositol <=> 2,4,6/3,5-Pentahydroxycyclohexanone. myo-Inositol + NAD+ <=> 2,4,6/3,5-Pentahydroxycyclohexanone + NADH + H+ (R01183, EC 1.1.1.18). Catalysed by myo-inositol 2-dehydrogenase / D-chiro-inositol 1-dehydrogenase: TM0414.
  2,4,6/3,5-Pentahydroxycyclohexanone <=> 3-Dehydro-scyllo-inosose. 2,4,6/3,5-Pentahydroxycyclohexanone + NAD+ <=> 3-Dehydro-scyllo-inosose + NADH + H+ (R11770, EC 1.1.1.-). Catalysed by scyllo-inosose 3-dehydrogenase: TM0412.
  3-Dehydro-scyllo-inosose <=> 5-Dehydro-L-gluconate. 3-Dehydro-scyllo-inosose + H2O <=> 5-Dehydro-L-gluconate (R11771, EC 3.7.1.-). Catalysed by 3-dehydro-scyllo-inosose hydrolase: TM0413.
  5-Dehydro-L-gluconate <=> D-Tagaturonate (R11772, EC 5.1.-.-). Catalysed by 5-keto-L-gluconate epimerase: TM0416.
  D-Tagaturonate <=> D-Fructuronate (R11624, EC 5.1.2.7). Catalysed by tagaturonate epimerase: TM0440.
  2-Polyprenyl-6-methoxy-1,4-benzoquinone <=> 2-Polyprenyl-3-methyl-6-methoxy-1,4-benzoquinone. 2-Polyprenyl-6-methoxy-1,4-benzoquinone + S-Adenosyl-L-methionine <=> 2-Polyprenyl-3-methyl-6-methoxy-1,4-benzoquinone + S-Adenosyl-L-homocysteine (R08774). Catalysed by demethylmenaquinone methyltransferase / 2-methoxy-6-polyprenyl-1,4-benzoquinol methylase: TM0753.
  meso-2,6-Diaminoheptanedioate <=> UDP-N-acetylmuramoyl-L-alanyl-gamma-D-glutamyl-meso-2,6-diaminopimelate. ATP + UDP-N-acetylmuramoyl-L-alanyl-D-glutamate + meso-2,6-Diaminoheptanedioate <=> ADP + Orthophosphate + UDP-N-acetylmuramoyl-L-alanyl-gamma-D-glutamyl-meso-2,6-diaminopimelate (R02788, EC 6.3.2.13). Catalysed by UDP-N-acetylmuramoyl-L-alanyl-D-glutamate--2,6-diaminopimelate ligase: TM0237.
  UDP-N-acetylmuramoyl-L-alanyl-gamma-D-glutamyl-meso-2,6-diaminopimelate <=> UDP-N-acetylmuramoyl-L-alanyl-D-glutamyl-6-carboxy-L-lysyl-D-alanyl-D-alanine. ATP + UDP-N-acetylmuramoyl-L-alanyl-gamma-D-glutamyl-meso-2,6-diaminopimelate + D-Alanyl-D-alanine <=> ADP + Orthophosphate + UDP-N-acetylmuramoyl-L-alanyl-D-glutamyl-6-carboxy-L-lysyl-D-alanyl-D-alanine (R04617, EC 6.3.2.10). Catalysed by UDP-N-acetylmuramoyl-tripeptide--D-alanyl-D-alanine ligase: TM0236.
  UDP-N-acetylmuramoyl-L-alanyl-D-glutamyl-6-carboxy-L-lysyl-D-alanyl-D-alanine <=> Undecaprenyl-diphospho-N-acetylmuramoyl-L-alanyl-D-glutamyl-meso-2,6-diaminopimeloyl-D-alanyl-D-alanine. UDP-N-acetylmuramoyl-L-alanyl-D-glutamyl-6-carboxy-L-lysyl-D-alanyl-D-alanine + di-trans,poly-cis-Undecaprenyl phosphate <=> UMP + Undecaprenyl-diphospho-N-acetylmuramoyl-L-alanyl-D-glutamyl-meso-2,6-diaminopimeloyl-D-alanyl-D-alanine (R05630, EC 2.7.8.13). Catalysed by phospho-N-acetylmuramoyl-pentapeptide-transferase: TM0235.
  Undecaprenyl-diphospho-N-acetylmuramoyl-L-alanyl-D-glutamyl-meso-2,6-diaminopimeloyl-D-alanyl-D-alanine <=> Undecaprenyl-diphospho-N-acetylmuramoyl-(N-acetylglucosamine)-L-alanyl-D-glutamyl-meso-2,6-diaminopimeloyl-D-alanyl-D-alanine. Undecaprenyl-diphospho-N-acetylmuramoyl-L-alanyl-D-glutamyl-meso-2,6-diaminopimeloyl-D-alanyl-D-alanine + UDP-N-acetyl-alpha-D-glucosamine <=> Undecaprenyl-diphospho-N-acetylmuramoyl-(N-acetylglucosamine)-L-alanyl-D-glutamyl-meso-2,6-diaminopimeloyl-D-alanyl-D-alanine + UDP (R05032, EC 2.4.1.227). Catalysed by UDP-N-acetylglucosamine--N-acetylmuramyl-(pentapeptide) pyrophosphoryl-undecaprenol N-acetylglucosamine transferase: TM0232.
  UDP-glucose <=> D-Glucose 1-phosphate. UDP-glucose + H2O <=> UMP + D-Glucose 1-phosphate (R00287, EC 3.6.1.9). Catalysed by nucleoside triphosphate diphosphatase: TM0913.
  Sucrose <=> D-Glucose + D-Fructose. Sucrose + H2O <=> D-Fructose + D-Glucose (R00801, EC 3.2.1.26). Catalysed by beta-fructofuranosidase: TM1414.
  D-Glucose + ADP-glucose <=> alpha,alpha-Trehalose. ADP-glucose + D-Glucose <=> alpha,alpha-Trehalose + ADP (R08946, EC 2.4.1.245). Catalysed by trehalose synthase: TM0392.
  Cellobiose <=> D-Glucose. Cellobiose + H2O <=> 2 D-Glucose (R00306, EC 3.2.1.21). Catalysed by beta-glucosidase: TM0025.
  Cellobiose <=> D-Glucose 1-phosphate. Cellobiose + Orthophosphate <=> D-Glucose 1-phosphate + D-Glucose (R00952, EC 2.4.1.20). Catalysed by cellobiose phosphorylase: TM1848.
  Cellulose <=> Cellodextrin. Cellulose + H2O <=> Cellulose + Cellodextrin (R11307, EC 3.2.1.4). Catalysed by endoglucanase: TM1524, TM1751, TM1752.
  Cellodextrin <=> Cellobiose. Cellodextrin + (n-2) H2O <=> (n-2) D-Glucose + Cellobiose (R02887, EC 3.2.1.21). Catalysed by beta-glucosidase: TM0025.
  Cellodextrin <=> Cellobiose (R11308, EC 3.2.1.4). Catalysed by endoglucanase: TM1524, TM1751, TM1752.
  beta-D-Glucoside <=> D-Glucose. beta-D-Glucoside + H2O <=> D-Glucose + ROH (R03527, EC 3.2.1.21). Catalysed by beta-glucosidase: TM0025.
  UDP-glucose <=> alpha,alpha-Trehalose. UDP-glucose + D-Glucose <=> alpha,alpha-Trehalose + UDP (R11306, EC 2.4.1.245). Catalysed by trehalose synthase: TM0392.
  L-Xylulose <=> L-Xylulose 1-phosphate. ATP + L-Xylulose <=> ADP + L-Xylulose 1-phosphate (R01902, EC 2.7.1.5). Catalysed by rhamnulokinase: TM1073.
  L-Xylulose 1-phosphate <=> Glycolaldehyde. L-Xylulose 1-phosphate <=> Glycerone phosphate + Glycolaldehyde (R01785, EC 4.1.2.19). Catalysed by rhamnulose-1-phosphate aldolase: TM1072.
  L-Arabinose <=> L-Ribulose (R01761, EC 5.3.1.4). Catalysed by L-arabinose isomerase: TM0276.
  (Indol-3-yl)acetamide <=> Indole-3-acetate. (Indol-3-yl)acetamide + H2O <=> Indole-3-acetate + Ammonia (R03096, EC 3.5.1.4). Catalysed by amidase: TM0119.
